Model Exported from COBRA Toolbox (emilpaulitz/PCM): MetaCyc:purine deoxyribonucleosides salvage
Organism: an organism or community that the file does not name
6 reactions and 3 genes.

1. ATP:dADP phosphotransferase, EC 2.7.4.6
   Adenosine 5-triphosphate + dADP -> Adenosine 5-diphosphate + dATP  (chloroplast)
   Genes: ATCol_0_5G60300

2. ATP:dAMP phosphotransferase (reversible)
   Adenosine 5-diphosphate + dADP -> Adenosine 5-triphosphate + dAMP  (chloroplast)
   Genes: ATCol_0_5G34570

3. ATP:dAMP phosphotransferase
   Adenosine 5-triphosphate + dAMP -> Adenosine 5-diphosphate + dADP  (chloroplast)
   Genes: ATCol_0_5G34570

4. ATP:dAMP phosphotransferase (reversible)
   Adenosine 5-diphosphate + dADP -> Adenosine 5-triphosphate + dAMP  (chloroplast)
   Genes: ATCol_0_5G45790

5. ATP:dAMP phosphotransferase
   Adenosine 5-triphosphate + dAMP -> Adenosine 5-diphosphate + dADP  (chloroplast)
   Genes: ATCol_0_5G45790

6. ATP:dGDP phosphotransferase
   Adenosine 5-triphosphate + H+, proton + dGDP -> Adenosine 5-diphosphate + dGTP  (chloroplast)
   Genes: ATCol_0_5G60300

Genes: ATCol_0_5G60300, ATCol_0_5G34570, ATCol_0_5G45790